De Novo Triacylglycerol Biosynthesis TG(22:0/i-22:0/i-22:0) (SMP0106356, PW107397)

Organism: Rattus norvegicus
Category: Metabolic

Description:
A triglyceride (TG, triacylglycerol, TAG, or triacylglyceride) is an ester derived from glycerol and three fatty acids. Triglycerides are the main constituents of body fat in humans and other animals, as well as vegetable fat. They are also present in the blood to enable the bidirectional transference of adipose fat and blood glucose from the liver, and are a major component of human skin oils (Wikipedia). De novo biosynthesis of triglycerides is also known as the phosphatidic acid pathway, and it is mainly associated with the liver and adipose tissue. All membrane-localized enzymes are coloured dark green in the image. First, dihydroxyacetone phosphate (or glycerone phosphate) from glycolysis is used by the cytosolic enzyme glycerol-3-phosphate dehydrogenase [NAD(+)] to synthesize sn-glycerol 3-phosphate. Second, the mitochondrial outer membrane enzyme glycerol-3-phosphate acyltransferase esterifies an acyl-group to the sn-1 position of sn-glycerol 3-phosphate to form 1-acyl-sn-glycerol 3-phosphate (lysophosphatidic acid or LPA). The next three steps are localized to the endoplasmic reticulum membrane. The enzyme 1-acyl-sn-glycerol-3-phosphate acyltransferase converts LPA into phosphatidic acid (1,2-diacyl-sn-glycerol 3-phosphate) by esterifying an acyl-group to the sn-2 position of the glycerol backbone. Next, magnesium-dependent phosphatidate phosphatase catalyzes the conversion of phosphatidic acid into diacylglycerol. Last, the enzyme diacylglycerol O-acyltransferase synthesizes triacylglycerol from diacylglycerol and a fatty acyl-CoA.

Proteins:
Glycerol-3-phosphate dehydrogenase [NAD(+)] (Gpd1l, D3ZAP9); Glycerol-3-phosphate acyltransferase 2, mitochondrial (Gpat2, D3ZI76); 1-acylglycerol-3-phosphate O-acyltransferase 1; Lipin 2; Diacylglycerol O-acyltransferase 1 (Dgat1, Q9ERM3)

Metabolites:
Coenzyme A; DG(22:0/i-22:0/0:0); Dihydroxyacetone phosphate; Docosanoyl-CoA; Glycerol 3-phosphate; Hydrogen Ion; Isodocosanoyl-CoA; LPA(22:0/0:0); NAD; NADH; PA(22:0/i-22:0); Phosphate; TG(22:0/i-22:0/i-22:0); Water

Steps:
1. NADH + Dihydroxyacetone phosphate + Hydrogen Ion => NAD + Glycerol 3-phosphate; catalyst: Glycerol-3-phosphate dehydrogenase [NAD(+)], cytoplasmic (Gpd1l)
2. Docosanoyl-CoA + Glycerol 3-phosphate => Coenzyme A + LPA(22:0/0:0); catalyst: Glycerol-3-phosphate acyltransferase 2, mitochondrial (Gpat2)
3. Transport: LPA(22:0/0:0) [Mitochondrial Outer Membrane] => LPA(22:0/0:0) [Endoplasmic Reticulum Membrane]
4. Isodocosanoyl-CoA + LPA(22:0/0:0) => Coenzyme A + PA(22:0/i-22:0); catalyst: 1-acylglycerol-3-phosphate O-acyltransferase 1
5. Water + PA(22:0/i-22:0) => Phosphate + DG(22:0/i-22:0/0:0); catalyst: Lipin 2
6. Isodocosanoyl-CoA + DG(22:0/i-22:0/0:0) => Coenzyme A + TG(22:0/i-22:0/i-22:0); catalyst: Diacylglycerol O-acyltransferase (Dgat1)

Linked pathways:
Glycolysis via Dihydroxyacetone phosphate